Cardiolipin Biosynthesis CL(i-12:0/13:0/i-15:0/18:2(9Z,11Z)) (SMP0306243)

Organism: Mus musculus
Category: Metabolite Pathway / Metabolic

Description:
Cardiolipin (CL) is an important component of the inner mitochondrial membrane where it constitutes about 20% of the total lipid composition. It is essential for the optimal function of numerous enzymes that are involved in mitochondrial energy metabolism (Wikipedia). Cardiolipin biosynthesis occurs mainly in the mitochondria, but there also exists an alternative synthesis route for CDP-diacylglycerol that takes place in the endoplasmic reticulum. This second route may supplement this pathway. All membrane-localized enzymes are coloured dark green in the image. First, dihydroxyacetone phosphate (or glycerone phosphate) from glycolysis is used by the cytosolic enzyme glycerol-3-phosphate dehydrogenase [NAD(+)] to synthesize sn-glycerol 3-phosphate. Second, the mitochondrial outer membrane enzyme glycerol-3-phosphate acyltransferase esterifies an acyl-group to the sn-1 position of sn-glycerol 3-phosphate to form 1-acyl-sn-glycerol 3-phosphate (lysophosphatidic acid or LPA). Third, the enzyme 1-acyl-sn-glycerol-3-phosphate acyltransferase converts LPA into phosphatidic acid (PA or 1,2-diacyl-sn-glycerol 3-phosphate) by esterifying an acyl-group to the sn-2 position of the glycerol backbone. PA is then transferred to the inner mitochondrial membrane to continue cardiolipin synthesis. Fourth, magnesium-dependent phosphatidate cytidylyltransferase catalyzes the conversion of PA into CDP-diacylglycerol. Fifth, CDP-diacylglycerol--glycerol-3-phosphate 3-phosphatidyltransferase synthesizes phosphatidylglycerophosphate (PGP). Sixth, phosphatidylglycerophosphatase and protein-tyrosine phosphatase dephosphorylates PGP to form phosphatidylglycerol (PG). Last, cardiolipin synthase catalyzes the synthesis of cardiolipin by transferring a phosphatidyl group from a second CDP-diacylglycerol to PG. It requires a divalent metal cation cofactor.

References:
PMID 3027100, PMID 3755721, PMID 3015943, PMID 1721057, PMID 16682971, PMID 16141072